One subsystem of blankName (saracardoso/Metabolic_Models), a genome-scale metabolic model of Homo sapiens: 15 reactions and 45 genes.

reaction | equation | compartment | EC | gene rule | PMID
MAR04658 | 5-formiminotetrahydrofolate + glutamate → H+ + N-formimino-L-glutamate + THF | cytosol | 2.1.2.5 | FTCD | 10773664, 13672973, 14697341, 15272307, 7050870, 9677387 Closed in the default model.
Formation of homocarnosine | 4-aminobutyrate + ATP + histidine → AMP + H+ + homocarnosine + PPi | cytosol | 6.3.2.11 | CARNS1 | 448355, 487087 Closed in the default model.
Hydrolysis of homocarnosine | H2O + homocarnosine → 4-aminobutyrate + histidine | cytosol | 3.4.13.18, 3.4.13.20 | CNDP2 or CNDP1 | 2334521, 4026801 Closed in the default model.
MAR04428 | H+ + histidine → CO2 + histamine | cytosol | 4.1.1.22, 4.1.1.28 | DDC or HDC | 11513473, 6778871
MAR04429 | histamine + SAM → H+ + N-methylhistamine + SAH | cytosol | 2.1.1.8 | HNMT | -
MAR04430 | H2O + N-methylhistamine + O2 → H+ + H2O2 + methylimidazole-acetaldehyde + NH3 | cytosol | 1.4.3.4 | AOC1 or MAOB or AOC3 or AOC2 or MAOA | -
MAR04431 | H2O + methylimidazole-acetaldehyde + NAD+ → 2 H+ + methylimidazoleacetic acid + NADH | cytosol | 1.2.1.5 | ALDH3B1 or ALDH3A1 or ALDH3B2 or ALDH1A3 | -
MAR08783 | H2O + histamine + O2 → H+ + H2O2 + imidazole-4-acetaldehyde + NH3 | cytosol | 1.4.3.6, 1.4.3.21, 1.4.3.22 | AOC1 or AOC3 or AOC2 | -
MAR08784 | H2O + imidazole-4-acetaldehyde + NAD+ → 2 H+ + imidazole-4-acetate + NADH | cytosol | 1.2.1.3 | ALDH3A2 or ALDH2 or ALDH1B1 or ALDH9A1 or ALDH7A1 | -
MAR04437 | histidine → H+ + NH3 + urocanate | cytosol | 4.3.1.3 | HAL | 9432011
MAR04712 | H2O + urocanate → 4-imidazolone-5-propanoate | cytosol | 4.2.1.49 | UROC1 | 14702039 Closed in the default model.
MAR04660 | 4-imidazolone-5-propanoate + H2O → H+ + N-formimino-L-glutamate | cytosol | 3.5.2.7 | AMDHD1 | 13739526, 13914653 Closed in the default model.
Formation of Methyl-Histidine | histidine + SAM ⇌ H+ + SAH + 3-Methylhistidine | cytosol | 2.1.1.- | - | 21962087
MAR05338 | acetyl-CoA + S-[2-carboxy-1-(1H-imidazol-4-yl)ethyl]-L-cysteine → CoA + H+ + N-acetyl-S-[2-carboxy-1-(1H-imidazol-4-yl)ethyl]-L-cysteine | cytosol | 2.3.1.199 | ELOVL5 or ELOVL1 or ELOVL4 or ELOVL3 or ELOVL7 or ELOVL6 or ELOVL2 | 8898873, 11669511 Closed in the default model.
MAR05339 | H2O + N-acetyl-S-[2-carboxy-1-(1H-imidazol-4-yl)ethyl]-L-cysteine → acetate + S-[2-carboxy-1-(1H-imidazol-4-yl)ethyl]-L-cysteine | cytosol | 3.5.1.- | SIRT2 or SIRT6 or ACER3 or SIRT1 or SIRT5 or OARD1 or ACY3 or MACROD1 or NAAA or SIRT3 or NTAQ1 or NTAN1 or MACROD2 or SIRT7 | 11669511, 8898873 Closed in the default model.

Genes: CARNS1, CNDP2, CNDP1, DDC, HDC, HNMT, AOC1, MAOB, AOC3, AOC2, MAOA, ALDH3B1, ALDH3A1, ALDH3B2, ALDH1A3, HAL, FTCD, AMDHD1, UROC1, ELOVL5, ELOVL1, ELOVL4, ELOVL3, ELOVL7, ELOVL6, ELOVL2, SIRT2, SIRT6, ACER3, SIRT1, SIRT5, OARD1, ACY3, MACROD1, NAAA, SIRT3, NTAQ1, NTAN1, MACROD2, SIRT7, ALDH3A2, ALDH2, ALDH1B1, ALDH9A1, ALDH7A1

Subsystem: Histidine metabolism